A KEGG organism pathway
Organism: Thalassoporum mexicanum (Prokaryotes > Bacteria > Cyanobacteriota > Thalassoporum)
Projected from a reference pathway through KEGG orthologs, so not all of it need apply to this organism.

[Reaction sequence 1]
(1) IMP => Xanthosine 5'-phosphate. IMP + NAD+ + H2O <=> Xanthosine 5'-phosphate + NADH + H+ (R01130, EC 1.1.1.205). Catalysed by IMP dehydrogenase: Pse7367_0965.
(2) Xanthosine 5'-phosphate => GMP. ATP + Xanthosine 5'-phosphate + Ammonia <=> AMP + Diphosphate + GMP (R01230, EC 6.3.5.2). Catalysed by GMP synthase (glutamine-hydrolysing): Pse7367_2553. Alternatively: ATP + Xanthosine 5'-phosphate + L-Glutamine + H2O <=> AMP + Diphosphate + GMP + L-Glutamate (R01231, EC 6.3.5.2). Catalysed by GMP synthase (glutamine-hydrolysing): Pse7367_2553.
(3) GMP <=> GDP. ATP + GMP <=> ADP + GDP (R00332, EC 2.7.4.8). Catalysed by guanylate kinase: Pse7367_3563.
(4) GDP <=> GTP. ATP + GDP <=> ADP + GTP (R00330, EC 2.7.4.6). Catalysed by nucleoside-diphosphate kinase: Pse7367_2174.

[Reaction sequence 2]
(1) UMP <=> UDP. ATP + UMP <=> ADP + UDP (R00158, EC 2.7.4.22). Catalysed by uridylate kinase: Pse7367_2207.
(2) UDP <=> UTP. ATP + UDP <=> ADP + UTP (R00156, EC 2.7.4.6). Catalysed by nucleoside-diphosphate kinase: Pse7367_2174.
(3) UTP => CTP. ATP + UTP + Ammonia <=> ADP + Orthophosphate + CTP (R00571, EC 6.3.4.2). Catalysed by CTP synthase: Pse7367_2056. Alternatively: ATP + UTP + L-Glutamine + H2O <=> ADP + Orthophosphate + CTP + L-Glutamate (R00573, EC 6.3.4.2). Catalysed by CTP synthase: Pse7367_2056.
(4) CTP <=> CDP. ATP + CDP <=> ADP + CTP (R00570, EC 2.7.4.6). Catalysed by nucleoside-diphosphate kinase: Pse7367_2174.

[Reaction sequence 3]
(1) IMP => N6-(1,2-Dicarboxyethyl)-AMP. GTP + IMP + L-Aspartate <=> GDP + Orthophosphate + N6-(1,2-Dicarboxyethyl)-AMP (R01135, EC 6.3.4.4). Catalysed by adenylosuccinate synthase: Pse7367_2261.
(2) N6-(1,2-Dicarboxyethyl)-AMP => AMP. N6-(1,2-Dicarboxyethyl)-AMP <=> Fumarate + AMP (R01083, EC 4.3.2.2). Catalysed by adenylosuccinate lyase: Pse7367_2985.
(3) AMP <=> ADP. ATP + AMP <=> 2 ADP (R00127, EC 2.7.4.3). Catalysed by adenylate kinase: Pse7367_1098, Pse7367_3535.
(4) ADP <=> ATP. ATP + NDP <=> ADP + Nucleoside triphosphate (R00331, EC 2.7.4.6). Catalysed by nucleoside-diphosphate kinase: Pse7367_2174.

[Reaction sequence 4 (genes listed for only part of it)]
(1) UDP <=> dUDP. Reaction R02018. No gene is listed for this step.
(2) dUDP <=> dUTP. ATP + dUDP <=> ADP + dUTP (R02331, EC 2.7.4.6). Catalysed by nucleoside-diphosphate kinase: Pse7367_2174.
(3) dUTP => dUMP. dUTP + H2O <=> dUMP + Diphosphate (R02100, EC 3.6.1.23). Catalysed by dUTP diphosphatase: Pse7367_2949.
(4) dUMP => dTMP. 5,10-Methylenetetrahydrofolate + dUMP + NADPH + H+ <=> Tetrahydrofolate + dTMP + NADP+ (R06613, EC 2.1.1.148). Catalysed by thymidylate synthase (FAD): Pse7367_2950.
(5) dTMP => dTDP. ATP + dTMP <=> ADP + dTDP (R02094, EC 2.7.4.9). Catalysed by dTMP kinase: Pse7367_2142.
(6) dTDP <=> dTTP. ATP + dTDP <=> ADP + dTTP (R02093, EC 2.7.4.6). Catalysed by nucleoside-diphosphate kinase: Pse7367_2174.

[Reaction sequence 5 (genes listed for only part of it)]
(1) ADP => dADP. Reaction R02017. No gene is listed for this step.
(2) dADP <=> dATP. ATP + dADP <=> ADP + dATP (R01137, EC 2.7.4.6). Catalysed by nucleoside-diphosphate kinase: Pse7367_2174.
(3) New starting compound: GDP => dGDP. Reaction R02019. No gene is listed for this step.
(4) dGDP <=> dGTP. ATP + dGDP <=> ADP + dGTP (R01857, EC 2.7.4.6). Catalysed by nucleoside-diphosphate kinase: Pse7367_2174.
(5) New starting compound: CDP => dCDP. Reaction R02024. No gene is listed for this step.
(6) dCDP <=> dCTP. ATP + dCDP <=> ADP + dCTP (R02326, EC 2.7.4.6). Catalysed by nucleoside-diphosphate kinase: Pse7367_2174.
(7) New starting compound: UDP <=> dUDP. Reaction R02018. No gene is listed for this step.
(8) dUDP <=> dUTP. Reaction R02331 (Pse7367_2174), as in step 2 of reaction sequence 4.

[Reaction sequence 6 (genes listed for only part of it)]
(1) AMP => IMP. Reaction R00181. No gene is listed for this step.
(2) IMP => Inosine. IMP + H2O <=> Inosine + Orthophosphate (R01126, EC 3.1.3.5). Catalysed by 5'/3'-nucleotidase: Pse7367_0538, Pse7367_0637.
(3) From the substrate of step 1: AMP => Adenosine. AMP + H2O <=> Adenosine + Orthophosphate (R00183, EC 3.1.3.5). Catalysed by 5'/3'-nucleotidase: Pse7367_0538, Pse7367_0637.
(4) Adenosine => Inosine. Adenosine + H2O <=> Inosine + Ammonia (R01560, EC 3.5.4.4). Catalysed by purine-nucleoside/S-methyl-5'-thioadenosine phosphorylase / adenosine deaminase: Pse7367_2782.
(5) Inosine <=> Hypoxanthine. Inosine + Orthophosphate <=> Hypoxanthine + alpha-D-Ribose 1-phosphate (R01863, EC 2.4.2.1). Catalysed by purine-nucleoside/S-methyl-5'-thioadenosine phosphorylase / adenosine deaminase: Pse7367_2782.
(6) Hypoxanthine => Xanthine. Reaction R01768 or R01769. No gene is listed for this step.
(7) Xanthine => Urate. Reaction R02103 or R02107. No gene is listed for this step.

[Reaction sequence 7 (genes listed for only part of it)]
(1) GMP => Guanosine. GMP + H2O <=> Guanosine + Orthophosphate (R01227, EC 3.1.3.5). Catalysed by 5'/3'-nucleotidase: Pse7367_0538, Pse7367_0637.
(2) Guanosine <=> Guanine. Guanosine + Orthophosphate <=> Guanine + alpha-D-Ribose 1-phosphate (R02147, EC 2.4.2.1). Catalysed by purine-nucleoside/S-methyl-5'-thioadenosine phosphorylase / adenosine deaminase: Pse7367_2782.
(3) Guanine => Xanthine. Guanine + H2O <=> Xanthine + Ammonia (R01676, EC 3.5.4.3). Catalysed by guanine deaminase: Pse7367_2901.
(4) Xanthine => Urate. Reaction R02103 or R02107. No gene is listed for this step.

[Further reactions]
- Adenine <=> AMP. AMP + Diphosphate <=> Adenine + 5-Phospho-alpha-D-ribose 1-diphosphate (R00190, EC 2.4.2.7). Catalysed by adenine phosphoribosyltransferase: Pse7367_0739.
- dGMP => Deoxyguanosine. dGMP + H2O <=> Deoxyguanosine + Orthophosphate (R01968, EC 3.1.3.5). Catalysed by 5'/3'-nucleotidase: Pse7367_0538, Pse7367_0637.
- dGMP <=> dGDP. ATP + dGMP <=> ADP + dGDP (R02090, EC 2.7.4.8). Catalysed by guanylate kinase: Pse7367_3563.
- Cytosine => Uracil. Cytosine + H2O <=> Uracil + Ammonia (R00974, EC 3.5.4.1). Catalysed by cytosine/creatinine deaminase: Pse7367_0088.
- Uracil => UMP. UMP + Diphosphate <=> Uracil + 5-Phospho-alpha-D-ribose 1-diphosphate (R00966, EC 2.4.2.9). Catalysed by uracil phosphoribosyltransferase: Pse7367_2609; pyrimidine operon attenuation protein / uracil phosphoribosyltransferase: Pse7367_1529.
- UMP => Uridine. UMP + H2O <=> Uridine + Orthophosphate (R00963, EC 3.1.3.5). Catalysed by 5'/3'-nucleotidase: Pse7367_0538, Pse7367_0637.
- Uridine => UMP. ATP + Uridine <=> ADP + UMP (R00964, EC 2.7.1.48). Catalysed by uridine kinase: Pse7367_2144.
- Uridine => UMP. GTP + Uridine <=> GDP + UMP (R00968, EC 2.7.1.48). Catalysed by uridine kinase: Pse7367_2144.
- CMP => Cytidine. CMP + H2O <=> Cytidine + Orthophosphate (R00511, EC 3.1.3.5). Catalysed by 5'/3'-nucleotidase: Pse7367_0538, Pse7367_0637.
- Cytidine => CMP. ATP + Cytidine <=> ADP + CMP (R00513, EC 2.7.1.48). Catalysed by uridine kinase: Pse7367_2144.
- CMP <=> CDP. ATP + CMP <=> ADP + CDP (R00512, EC 2.7.4.25). Catalysed by pantoate ligase / CMP/dCMP kinase: Pse7367_3289.
- Cytidine => CMP. GTP + Cytidine <=> GDP + CMP (R00517, EC 2.7.1.48). Catalysed by uridine kinase: Pse7367_2144.
- dCMP => dUMP. dCMP + H2O <=> dUMP + Ammonia (R01663, EC 3.5.4.12). Catalysed by dCMP deaminase: Pse7367_1922.
- dUMP => dUDP. ATP + dUMP <=> ADP + dUDP (R02098, EC 2.7.4.9). Catalysed by dTMP kinase: Pse7367_2142.
- dUMP => Deoxyuridine. dUMP + H2O <=> Deoxyuridine + Orthophosphate (R02102, EC 3.1.3.5). Catalysed by 5'/3'-nucleotidase: Pse7367_0538, Pse7367_0637.
- dCMP => Deoxycytidine. dCMP + H2O <=> Deoxycytidine + Orthophosphate (R01664, EC 3.1.3.5). Catalysed by 5'/3'-nucleotidase: Pse7367_0538, Pse7367_0637.
- dCMP <=> dCDP. ATP + dCMP <=> ADP + dCDP (R01665, EC 2.7.4.25). Catalysed by pantoate ligase / CMP/dCMP kinase: Pse7367_3289.
- dTMP => Thymidine. dTMP + H2O <=> Thymidine + Orthophosphate (R01569, EC 3.1.3.5). Catalysed by 5'/3'-nucleotidase: Pse7367_0538, Pse7367_0637.
- dTTP => dTMP. dTTP + H2O <=> dTMP + Diphosphate (R11323, EC 3.6.1.-). Catalysed by nucleoside triphosphate pyrophosphatase: Pse7367_1520.
- Adenosine <=> Adenine. Adenosine + Orthophosphate <=> Adenine + alpha-D-Ribose 1-phosphate (R01561, EC 2.4.2.1). Catalysed by purine-nucleoside/S-methyl-5'-thioadenosine phosphorylase / adenosine deaminase: Pse7367_2782.
- Xanthosine 5'-phosphate => Xanthosine. Xanthosine 5'-phosphate + H2O <=> Xanthosine + Orthophosphate (R02719, EC 3.1.3.5). Catalysed by 5'/3'-nucleotidase: Pse7367_0538, Pse7367_0637.
- ATP => dATP. dATP + Thioredoxin disulfide + H2O <=> ATP + Thioredoxin (R02014, EC 1.17.4.2). Catalysed by ribonucleotide reductase, class II: Pse7367_0353.
- GTP => dGTP. dGTP + Thioredoxin disulfide + H2O <=> GTP + Thioredoxin (R02020, EC 1.17.4.2). Catalysed by ribonucleotide reductase, class II: Pse7367_0353.
- UTP => UMP. UTP + H2O <=> UMP + Diphosphate (R00662, EC 3.6.1.-). Catalysed by nucleoside triphosphate pyrophosphatase: Pse7367_1520.
- UTP => dUTP. dUTP + Thioredoxin disulfide + H2O <=> UTP + Thioredoxin (R02023, EC 1.17.4.2). Catalysed by ribonucleotide reductase, class II: Pse7367_0353.
- CTP => CMP. CTP + H2O <=> CMP + Diphosphate (R00515, EC 3.6.1.-). Catalysed by nucleoside triphosphate pyrophosphatase: Pse7367_1520.
- CTP => dCTP. dCTP + Thioredoxin disulfide + H2O <=> CTP + Thioredoxin (R02022, EC 1.17.4.2). Catalysed by ribonucleotide reductase, class II: Pse7367_0353.
- XTP => Xanthosine 5'-phosphate. XTP + H2O <=> Xanthosine 5'-phosphate + Diphosphate (R02720, EC 3.6.1.66). Catalysed by XTP/dITP diphosphohydrolase: Pse7367_2462.
- dIDP <=> dITP. ATP + dIDP <=> ADP + dITP (R03530, EC 2.7.4.6). Catalysed by nucleoside-diphosphate kinase: Pse7367_2174.
- dITP => 2'-Deoxyinosine 5'-phosphate. dITP + H2O <=> 2'-Deoxyinosine 5'-phosphate + Diphosphate (R03531, EC 3.6.1.66). Catalysed by XTP/dITP diphosphohydrolase: Pse7367_2462.
- 2'-Deoxyinosine 5'-phosphate => Deoxyinosine. 2'-Deoxyinosine 5'-phosphate + H2O <=> Deoxyinosine + Orthophosphate (R12958, EC 3.1.3.5). Catalysed by 5'/3'-nucleotidase: Pse7367_0538, Pse7367_0637.
- IDP <=> ITP. ATP + IDP <=> ADP + ITP (R00722, EC 2.7.4.6). Catalysed by nucleoside-diphosphate kinase: Pse7367_2174.
- dAMP <=> dADP. ATP + dAMP <=> ADP + dADP (R01547, EC 2.7.4.3). Catalysed by adenylate kinase: Pse7367_1098, Pse7367_3535.
- dAMP => Deoxyadenosine. dAMP + H2O <=> Deoxyadenosine + Orthophosphate (R02088, EC 3.1.3.5). Catalysed by 5'/3'-nucleotidase: Pse7367_0538, Pse7367_0637.

Name of this pathway: Nucleotide metabolism - Thalassoporum mexicanum
KEGG pathway pseu01232
Class: Pathway map

[Modules complete in this genome]
- Adenine ribonucleotide biosynthesis, IMP => ADP,ATP (M00049)
- Guanine ribonucleotide biosynthesis, IMP => GDP,GTP (M00050)
- Pyrimidine ribonucleotide biosynthesis, UMP => UDP/UTP,CDP/CTP (M00052)
